The Consensus Genome-Scale Metabolic Model of Yeast (hongzhonglu/digital_cell_course): Glycerolipid metabolism (part 1 of 3)
Organism: Saccharomyces cerevisiae S288C
352 reactions and 28 genes.

reaction | equation | compartment | EC | gene rule | PMID
alcohol dehydrogenase (glycerol, NADP) | D-glyceraldehyde + H+ + NADPH => glycerol + NADP(+) | cytoplasm | 1.1.1.-, 1.1.1.21 | YPR1 or GRE3 | 12210903
glycerol dehydrogenase (NADP-dependent) | glycerol + NADP(+) => glycerone + H+ + NADPH | cytoplasm | 1.1.1.156 | GCY1 | 11113971
dihydroxyacetone kinase | ATP + glycerone => ADP + dihydroxyacetone phosphate + H+ | cytoplasm | 2.7.1.28, 2.7.1.29 | DAK2 or DAK1 | -
glycerol kinase | ATP + glycerol => ADP + glycerol 3-phosphate + H+ | cytoplasm | 2.7.1.30 | GUT1 | -
glycerol-3-phosphatase | glycerol 3-phosphate + H2O => glycerol + phosphate | cytoplasm | 3.1.3.21 | GPP2 or GPP1 | -
glycerol-3-phosphate acyltransferase (16:0), ER membrane | 2 H+ + palmitoyl-CoA + glycerol 3-phosphate => coenzyme A + 1-acyl-sn-glycerol 3-phosphate (16:0) | endoplasmic reticulum membrane | 2.3.1.15, 2.3.1.42 | SCT1 or GPT2 | 22345606
1-acyl-sn-glycerol-3-phosphate acyltransferase (1-16:0, 2-16:1), ER membrane | palmitoleoyl-CoA(4-) + 1-acyl-sn-glycerol 3-phosphate (16:0) => coenzyme A + phosphatidate (1-16:0, 2-16:1) | endoplasmic reticulum membrane | 2.3.1.23, 2.3.1.51 | ALE1 | 22345606
1-acyl-sn-glycerol-3-phosphate acyltransferase (1-16:0, 2-18:1), ER membrane | oleoyl-CoA + 1-acyl-sn-glycerol 3-phosphate (16:0) => coenzyme A + phosphatidate (1-16:0, 2-18:1) | endoplasmic reticulum membrane | 2.3.1.23, 2.3.1.51 | SLC1 or ALE1 | 22345606
glycerol-3-phosphate acyltransferase (16:1), ER membrane | 2 H+ + palmitoleoyl-CoA(4-) + glycerol 3-phosphate => coenzyme A + 1-acyl-sn-glycerol 3-phosphate (16:1) | endoplasmic reticulum membrane | 2.3.1.15, 2.3.1.42 | SCT1 or GPT2 | 22345606
1-acyl-sn-glycerol-3-phosphate acyltransferase (1-16:1, 2-16:1), ER membrane | palmitoleoyl-CoA(4-) + 1-acyl-sn-glycerol 3-phosphate (16:1) => coenzyme A + phosphatidate (1-16:1, 2-16:1) | endoplasmic reticulum membrane | 2.3.1.23, 2.3.1.51 | ALE1 | 22345606
PA phosphatase (1-16:1, 2-16:1), ER membrane | H2O + phosphatidate (1-16:1, 2-16:1) => 2 H+ + phosphate + diglyceride (1-16:1, 2-16:1) | endoplasmic reticulum membrane | 3.1.3.4 | PAH1 | 22345606
diacylglycerol acyltransferase (1-16:1, 2-16:1, 3-16:0), ER membrane | palmitoyl-CoA + diglyceride (1-16:1, 2-16:1) => coenzyme A + triglyceride (1-16:1, 2-16:1, 3-16:0) | endoplasmic reticulum membrane | 2.3.1.20, 2.3.1.22, 2.3.1.26 | ARE1 or ARE2 or DGA1 | 22345606
diacylglycerol acyltransferase (1-16:1, 2-16:1, 3-16:1), ER membrane | palmitoleoyl-CoA(4-) + diglyceride (1-16:1, 2-16:1) => coenzyme A + triglyceride (1-16:1, 2-16:1, 3-16:1) | endoplasmic reticulum membrane | 2.3.1.20, 2.3.1.22, 2.3.1.26 | ARE1 or ARE2 or DGA1 | 22345606
PE (1-16:0, 2-16:1) diacylglycerol (1-16:1, 2-16:1) acyltransferase, ER membrane | diglyceride (1-16:1, 2-16:1) + phosphatidylethanolamine (1-16:0, 2-16:1) <=> triglyceride (1-16:1, 2-16:1, 3-16:1) + 1-acylglycerophosphoethanolamine (16:0) | endoplasmic reticulum membrane | 2.3.1.158 | LRO1 | 22345606
PE (1-16:1, 2-16:1) diacylglycerol (1-16:1, 2-16:1) acyltransferase, ER membrane | diglyceride (1-16:1, 2-16:1) + phosphatidylethanolamine (1-16:1, 2-16:1) <=> triglyceride (1-16:1, 2-16:1, 3-16:1) + 1-acylglycerophosphoethanolamine (16:1) | endoplasmic reticulum membrane | 2.3.1.158 | LRO1 | 22345606
PE (1-18:0, 2-16:1) diacylglycerol (1-16:1, 2-16:1) acyltransferase, ER membrane | diglyceride (1-16:1, 2-16:1) + phosphatidylethanolamine (1-18:0, 2-16:1) <=> triglyceride (1-16:1, 2-16:1, 3-16:1) + 1-acylglycerophosphoethanolamine (18:0) | endoplasmic reticulum membrane | 2.3.1.158 | LRO1 | 22345606
PE (1-18:1, 2-16:1) diacylglycerol (1-16:1, 2-16:1) acyltransferase, ER membrane | diglyceride (1-16:1, 2-16:1) + phosphatidylethanolamine (1-18:1, 2-16:1) <=> triglyceride (1-16:1, 2-16:1, 3-16:1) + 1-acylglycerophosphoethanolamine (18:1) | endoplasmic reticulum membrane | 2.3.1.158 | LRO1 | 22345606
PC (1-16:0, 2-16:1) diacylglycerol (1-16:1, 2-16:1) acyltransferase, ER membrane | diglyceride (1-16:1, 2-16:1) + phosphatidylcholine (1-16:0, 2-16:1) <=> triglyceride (1-16:1, 2-16:1, 3-16:1) + 1-acylglycerophosphocholine (16:0) | endoplasmic reticulum membrane | 2.3.1.158 | LRO1 | 22345606
PC (1-16:1, 2-16:1) diacylglycerol (1-16:1, 2-16:1) acyltransferase, ER membrane | diglyceride (1-16:1, 2-16:1) + phosphatidylcholine (1-16:1, 2-16:1) <=> triglyceride (1-16:1, 2-16:1, 3-16:1) + 1-acylglycerophosphocholine (16:1) | endoplasmic reticulum membrane | 2.3.1.158 | LRO1 | 22345606
PC (1-18:0, 2-16:1) diacylglycerol (1-16:1, 2-16:1) acyltransferase, ER membrane | diglyceride (1-16:1, 2-16:1) + phosphatidylcholine (1-18:0, 2-16:1) <=> triglyceride (1-16:1, 2-16:1, 3-16:1) + 1-acylglycerophosphocholine (18:0) | endoplasmic reticulum membrane | 2.3.1.158 | LRO1 | 22345606
PC (1-18:1, 2-16:1) diacylglycerol (1-16:1, 2-16:1) acyltransferase, ER membrane | diglyceride (1-16:1, 2-16:1) + phosphatidylcholine (1-18:1, 2-16:1) <=> triglyceride (1-16:1, 2-16:1, 3-16:1) + 1-acylglycerophosphocholine (18:1) | endoplasmic reticulum membrane | 2.3.1.158 | LRO1 | 22345606
PC (1-18:1, 2-16:1) diacylglycerol (1-16:0, 2-16:1) acyltransferase, ER membrane | diglyceride (1-16:0, 2-16:1) + phosphatidylcholine (1-18:1, 2-16:1) <=> triglyceride (1-16:0, 2-16:1, 3-16:1) + 1-acylglycerophosphocholine (18:1) | endoplasmic reticulum membrane | 2.3.1.158 | LRO1 | 22345606
PE (1-16:0, 2-16:1) diacylglycerol (1-16:0, 2-16:1) acyltransferase, ER membrane | diglyceride (1-16:0, 2-16:1) + phosphatidylethanolamine (1-16:0, 2-16:1) <=> triglyceride (1-16:0, 2-16:1, 3-16:1) + 1-acylglycerophosphoethanolamine (16:0) | endoplasmic reticulum membrane | 2.3.1.158 | LRO1 | 22345606
PE (1-16:1, 2-16:1) diacylglycerol (1-16:0, 2-16:1) acyltransferase, ER membrane | diglyceride (1-16:0, 2-16:1) + phosphatidylethanolamine (1-16:1, 2-16:1) <=> triglyceride (1-16:0, 2-16:1, 3-16:1) + 1-acylglycerophosphoethanolamine (16:1) | endoplasmic reticulum membrane | 2.3.1.158 | LRO1 | 22345606
PE (1-18:0, 2-16:1) diacylglycerol (1-16:0, 2-16:1) acyltransferase, ER membrane | diglyceride (1-16:0, 2-16:1) + phosphatidylethanolamine (1-18:0, 2-16:1) <=> triglyceride (1-16:0, 2-16:1, 3-16:1) + 1-acylglycerophosphoethanolamine (18:0) | endoplasmic reticulum membrane | 2.3.1.158 | LRO1 | 22345606
PE (1-18:1, 2-16:1) diacylglycerol (1-16:0, 2-16:1) acyltransferase, ER membrane | diglyceride (1-16:0, 2-16:1) + phosphatidylethanolamine (1-18:1, 2-16:1) <=> triglyceride (1-16:0, 2-16:1, 3-16:1) + 1-acylglycerophosphoethanolamine (18:1) | endoplasmic reticulum membrane | 2.3.1.158 | LRO1 | 22345606
PC (1-16:0, 2-16:1) diacylglycerol (1-16:0, 2-16:1) acyltransferase, ER membrane | diglyceride (1-16:0, 2-16:1) + phosphatidylcholine (1-16:0, 2-16:1) <=> triglyceride (1-16:0, 2-16:1, 3-16:1) + 1-acylglycerophosphocholine (16:0) | endoplasmic reticulum membrane | 2.3.1.158 | LRO1 | 22345606
PC (1-16:1, 2-16:1) diacylglycerol (1-16:0, 2-16:1) acyltransferase, ER membrane | diglyceride (1-16:0, 2-16:1) + phosphatidylcholine (1-16:1, 2-16:1) <=> triglyceride (1-16:0, 2-16:1, 3-16:1) + 1-acylglycerophosphocholine (16:1) | endoplasmic reticulum membrane | 2.3.1.158 | LRO1 | 22345606
PC (1-18:0, 2-16:1) diacylglycerol (1-16:0, 2-16:1) acyltransferase, ER membrane | diglyceride (1-16:0, 2-16:1) + phosphatidylcholine (1-18:0, 2-16:1) <=> triglyceride (1-16:0, 2-16:1, 3-16:1) + 1-acylglycerophosphocholine (18:0) | endoplasmic reticulum membrane | 2.3.1.158 | LRO1 | 22345606
PC (1-18:0, 2-18:1) diacylglycerol (1-16:0, 2-16:1) acyltransferase, ER membrane | diglyceride (1-16:0, 2-16:1) + phosphatidylcholine (1-18:0, 2-18:1) <=> triglyceride (1-16:0, 2-16:1, 3-18:1) + 1-acylglycerophosphocholine (18:0) | endoplasmic reticulum membrane | 2.3.1.158 | LRO1 | 22345606
PE (1-16:0, 2-18:1) diacylglycerol (1-16:0, 2-16:1) acyltransferase, ER membrane | diglyceride (1-16:0, 2-16:1) + phosphatidylethanolamine (1-16:0, 2-18:1) <=> triglyceride (1-16:0, 2-16:1, 3-18:1) + 1-acylglycerophosphoethanolamine (16:0) | endoplasmic reticulum membrane | 2.3.1.158 | LRO1 | 22345606
PE (1-16:1, 2-18:1) diacylglycerol (1-16:0, 2-16:1) acyltransferase, ER membrane | diglyceride (1-16:0, 2-16:1) + phosphatidylethanolamine (1-16:1, 2-18:1) <=> triglyceride (1-16:0, 2-16:1, 3-18:1) + 1-acylglycerophosphoethanolamine (16:1) | endoplasmic reticulum membrane | 2.3.1.158 | LRO1 | 22345606
PE (1-18:0, 2-18:1) diacylglycerol (1-16:0, 2-16:1) acyltransferase, ER membrane | diglyceride (1-16:0, 2-16:1) + phosphatidylethanolamine (1-18:0, 2-18:1) <=> triglyceride (1-16:0, 2-16:1, 3-18:1) + 1-acylglycerophosphoethanolamine (18:0) | endoplasmic reticulum membrane | 2.3.1.158 | LRO1 | 22345606
PE (1-18:1, 2-18:1) diacylglycerol (1-16:0, 2-16:1) acyltransferase, ER membrane | diglyceride (1-16:0, 2-16:1) + phosphatidylethanolamine (1-18:1, 2-18:1) <=> triglyceride (1-16:0, 2-16:1, 3-18:1) + 1-acylglycerophosphoethanolamine (18:1) | endoplasmic reticulum membrane | 2.3.1.158 | LRO1 | 22345606
PC (1-16:0, 2-18:1) diacylglycerol (1-16:0, 2-16:1) acyltransferase, ER membrane | diglyceride (1-16:0, 2-16:1) + phosphatidylcholine (1-16:0, 2-18:1) <=> triglyceride (1-16:0, 2-16:1, 3-18:1) + 1-acylglycerophosphocholine (16:0) | endoplasmic reticulum membrane | 2.3.1.158 | LRO1 | 22345606
PC (1-16:1, 2-18:1) diacylglycerol (1-16:0, 2-16:1) acyltransferase, ER membrane | diglyceride (1-16:0, 2-16:1) + phosphatidylcholine (1-16:1, 2-18:1) <=> triglyceride (1-16:0, 2-16:1, 3-18:1) + 1-acylglycerophosphocholine (16:1) | endoplasmic reticulum membrane | 2.3.1.158 | LRO1 | 22345606
PC (1-18:1, 2-18:1) diacylglycerol (1-16:0, 2-16:1) acyltransferase, ER membrane | diglyceride (1-16:0, 2-16:1) + phosphatidylcholine (1-18:1, 2-18:1) <=> triglyceride (1-16:0, 2-16:1, 3-18:1) + 1-acylglycerophosphocholine (18:1) | endoplasmic reticulum membrane | 2.3.1.158 | LRO1 | 22345606
PC (1-18:1, 2-18:1) diacylglycerol (1-16:1, 2-16:1) acyltransferase, ER membrane | diglyceride (1-16:1, 2-16:1) + phosphatidylcholine (1-18:1, 2-18:1) <=> triglyceride (1-16:1, 2-16:1, 3-18:1) + 1-acylglycerophosphocholine (18:1) | endoplasmic reticulum membrane | 2.3.1.158 | LRO1 | 22345606
PE (1-16:0, 2-18:1) diacylglycerol (1-16:1, 2-16:1) acyltransferase, ER membrane | diglyceride (1-16:1, 2-16:1) + phosphatidylethanolamine (1-16:0, 2-18:1) <=> triglyceride (1-16:1, 2-16:1, 3-18:1) + 1-acylglycerophosphoethanolamine (16:0) | endoplasmic reticulum membrane | 2.3.1.158 | LRO1 | 22345606
PE (1-16:1, 2-18:1) diacylglycerol (1-16:1, 2-16:1) acyltransferase, ER membrane | diglyceride (1-16:1, 2-16:1) + phosphatidylethanolamine (1-16:1, 2-18:1) <=> triglyceride (1-16:1, 2-16:1, 3-18:1) + 1-acylglycerophosphoethanolamine (16:1) | endoplasmic reticulum membrane | 2.3.1.158 | LRO1 | 22345606
PE (1-18:0, 2-18:1) diacylglycerol (1-16:1, 2-16:1) acyltransferase, ER membrane | diglyceride (1-16:1, 2-16:1) + phosphatidylethanolamine (1-18:0, 2-18:1) <=> triglyceride (1-16:1, 2-16:1, 3-18:1) + 1-acylglycerophosphoethanolamine (18:0) | endoplasmic reticulum membrane | 2.3.1.158 | LRO1 | 22345606
PE (1-18:1, 2-18:1) diacylglycerol (1-16:1, 2-16:1) acyltransferase, ER membrane | diglyceride (1-16:1, 2-16:1) + phosphatidylethanolamine (1-18:1, 2-18:1) <=> triglyceride (1-16:1, 2-16:1, 3-18:1) + 1-acylglycerophosphoethanolamine (18:1) | endoplasmic reticulum membrane | 2.3.1.158 | LRO1 | 22345606
PC (1-16:0, 2-18:1) diacylglycerol (1-16:1, 2-16:1) acyltransferase, ER membrane | diglyceride (1-16:1, 2-16:1) + phosphatidylcholine (1-16:0, 2-18:1) <=> triglyceride (1-16:1, 2-16:1, 3-18:1) + 1-acylglycerophosphocholine (16:0) | endoplasmic reticulum membrane | 2.3.1.158 | LRO1 | 22345606
PC (1-16:1, 2-18:1) diacylglycerol (1-16:1, 2-16:1) acyltransferase, ER membrane | diglyceride (1-16:1, 2-16:1) + phosphatidylcholine (1-16:1, 2-18:1) <=> triglyceride (1-16:1, 2-16:1, 3-18:1) + 1-acylglycerophosphocholine (16:1) | endoplasmic reticulum membrane | 2.3.1.158 | LRO1 | 22345606
PC (1-18:0, 2-18:1) diacylglycerol (1-16:1, 2-16:1) acyltransferase, ER membrane | diglyceride (1-16:1, 2-16:1) + phosphatidylcholine (1-18:0, 2-18:1) <=> triglyceride (1-16:1, 2-16:1, 3-18:1) + 1-acylglycerophosphocholine (18:0) | endoplasmic reticulum membrane | 2.3.1.158 | LRO1 | 22345606
PC (1-18:0, 2-16:1) diacylglycerol (1-18:0, 2-16:1) acyltransferase, ER membrane | diglyceride (1-18:0, 2-16:1) + phosphatidylcholine (1-18:0, 2-16:1) <=> triglyceride (1-18:0, 2-16:1, 3-16:1) + 1-acylglycerophosphocholine (18:0) | endoplasmic reticulum membrane | 2.3.1.158 | LRO1 | 22345606
PE (1-16:0, 2-16:1) diacylglycerol (1-18:0, 2-16:1) acyltransferase, ER membrane | diglyceride (1-18:0, 2-16:1) + phosphatidylethanolamine (1-16:0, 2-16:1) <=> triglyceride (1-18:0, 2-16:1, 3-16:1) + 1-acylglycerophosphoethanolamine (16:0) | endoplasmic reticulum membrane | 2.3.1.158 | LRO1 | 22345606
PE (1-16:1, 2-16:1) diacylglycerol (1-18:0, 2-16:1) acyltransferase, ER membrane | diglyceride (1-18:0, 2-16:1) + phosphatidylethanolamine (1-16:1, 2-16:1) <=> triglyceride (1-18:0, 2-16:1, 3-16:1) + 1-acylglycerophosphoethanolamine (16:1) | endoplasmic reticulum membrane | 2.3.1.158 | LRO1 | 22345606
PE (1-18:0, 2-16:1) diacylglycerol (1-18:0, 2-16:1) acyltransferase, ER membrane | diglyceride (1-18:0, 2-16:1) + phosphatidylethanolamine (1-18:0, 2-16:1) <=> triglyceride (1-18:0, 2-16:1, 3-16:1) + 1-acylglycerophosphoethanolamine (18:0) | endoplasmic reticulum membrane | 2.3.1.158 | LRO1 | 22345606
PE (1-18:1, 2-16:1) diacylglycerol (1-18:0, 2-16:1) acyltransferase, ER membrane | diglyceride (1-18:0, 2-16:1) + phosphatidylethanolamine (1-18:1, 2-16:1) <=> triglyceride (1-18:0, 2-16:1, 3-16:1) + 1-acylglycerophosphoethanolamine (18:1) | endoplasmic reticulum membrane | 2.3.1.158 | LRO1 | 22345606
PC (1-16:0, 2-16:1) diacylglycerol (1-18:0, 2-16:1) acyltransferase, ER membrane | diglyceride (1-18:0, 2-16:1) + phosphatidylcholine (1-16:0, 2-16:1) <=> triglyceride (1-18:0, 2-16:1, 3-16:1) + 1-acylglycerophosphocholine (16:0) | endoplasmic reticulum membrane | 2.3.1.158 | LRO1 | 22345606
PC (1-16:1, 2-16:1) diacylglycerol (1-18:0, 2-16:1) acyltransferase, ER membrane | diglyceride (1-18:0, 2-16:1) + phosphatidylcholine (1-16:1, 2-16:1) <=> triglyceride (1-18:0, 2-16:1, 3-16:1) + 1-acylglycerophosphocholine (16:1) | endoplasmic reticulum membrane | 2.3.1.158 | LRO1 | 22345606
PC (1-18:1, 2-16:1) diacylglycerol (1-18:0, 2-16:1) acyltransferase, ER membrane | diglyceride (1-18:0, 2-16:1) + phosphatidylcholine (1-18:1, 2-16:1) <=> triglyceride (1-18:0, 2-16:1, 3-16:1) + 1-acylglycerophosphocholine (18:1) | endoplasmic reticulum membrane | 2.3.1.158 | LRO1 | 22345606
PC (1-18:1, 2-18:1) diacylglycerol (1-18:0, 2-16:1) acyltransferase, ER membrane | diglyceride (1-18:0, 2-16:1) + phosphatidylcholine (1-18:1, 2-18:1) <=> triglyceride (1-18:0, 2-16:1, 3-18:1) + 1-acylglycerophosphocholine (18:1) | endoplasmic reticulum membrane | 2.3.1.158 | LRO1 | 22345606
PE (1-16:0, 2-18:1) diacylglycerol (1-18:0, 2-16:1) acyltransferase, ER membrane | diglyceride (1-18:0, 2-16:1) + phosphatidylethanolamine (1-16:0, 2-18:1) <=> triglyceride (1-18:0, 2-16:1, 3-18:1) + 1-acylglycerophosphoethanolamine (16:0) | endoplasmic reticulum membrane | 2.3.1.158 | LRO1 | 22345606
PE (1-16:1, 2-18:1) diacylglycerol (1-18:0, 2-16:1) acyltransferase, ER membrane | diglyceride (1-18:0, 2-16:1) + phosphatidylethanolamine (1-16:1, 2-18:1) <=> triglyceride (1-18:0, 2-16:1, 3-18:1) + 1-acylglycerophosphoethanolamine (16:1) | endoplasmic reticulum membrane | 2.3.1.158 | LRO1 | 22345606
PE (1-18:0, 2-18:1) diacylglycerol (1-18:0, 2-16:1) acyltransferase, ER membrane | diglyceride (1-18:0, 2-16:1) + phosphatidylethanolamine (1-18:0, 2-18:1) <=> triglyceride (1-18:0, 2-16:1, 3-18:1) + 1-acylglycerophosphoethanolamine (18:0) | endoplasmic reticulum membrane | 2.3.1.158 | LRO1 | 22345606
PE (1-18:1, 2-18:1) diacylglycerol (1-18:0, 2-16:1) acyltransferase, ER membrane | diglyceride (1-18:0, 2-16:1) + phosphatidylethanolamine (1-18:1, 2-18:1) <=> triglyceride (1-18:0, 2-16:1, 3-18:1) + 1-acylglycerophosphoethanolamine (18:1) | endoplasmic reticulum membrane | 2.3.1.158 | LRO1 | 22345606
PC (1-16:0, 2-18:1) diacylglycerol (1-18:0, 2-16:1) acyltransferase, ER membrane | diglyceride (1-18:0, 2-16:1) + phosphatidylcholine (1-16:0, 2-18:1) <=> triglyceride (1-18:0, 2-16:1, 3-18:1) + 1-acylglycerophosphocholine (16:0) | endoplasmic reticulum membrane | 2.3.1.158 | LRO1 | 22345606
PC (1-16:1, 2-18:1) diacylglycerol (1-18:0, 2-16:1) acyltransferase, ER membrane | diglyceride (1-18:0, 2-16:1) + phosphatidylcholine (1-16:1, 2-18:1) <=> triglyceride (1-18:0, 2-16:1, 3-18:1) + 1-acylglycerophosphocholine (16:1) | endoplasmic reticulum membrane | 2.3.1.158 | LRO1 | 22345606
PC (1-18:0, 2-18:1) diacylglycerol (1-18:0, 2-16:1) acyltransferase, ER membrane | diglyceride (1-18:0, 2-16:1) + phosphatidylcholine (1-18:0, 2-18:1) <=> triglyceride (1-18:0, 2-16:1, 3-18:1) + 1-acylglycerophosphocholine (18:0) | endoplasmic reticulum membrane | 2.3.1.158 | LRO1 | 22345606
PC (1-18:0, 2-16:1) diacylglycerol (1-18:1, 2-16:1) acyltransferase, ER membrane | diglyceride (1-18:1, 2-16:1) + phosphatidylcholine (1-18:0, 2-16:1) <=> triglyceride (1-18:1, 2-16:1, 3-16:1) + 1-acylglycerophosphocholine (18:0) | endoplasmic reticulum membrane | 2.3.1.158 | LRO1 | 22345606
PE (1-16:0, 2-16:1) diacylglycerol (1-18:1, 2-16:1) acyltransferase, ER membrane | diglyceride (1-18:1, 2-16:1) + phosphatidylethanolamine (1-16:0, 2-16:1) <=> triglyceride (1-18:1, 2-16:1, 3-16:1) + 1-acylglycerophosphoethanolamine (16:0) | endoplasmic reticulum membrane | 2.3.1.158 | LRO1 | 22345606
PE (1-16:1, 2-16:1) diacylglycerol (1-18:1, 2-16:1) acyltransferase, ER membrane | diglyceride (1-18:1, 2-16:1) + phosphatidylethanolamine (1-16:1, 2-16:1) <=> triglyceride (1-18:1, 2-16:1, 3-16:1) + 1-acylglycerophosphoethanolamine (16:1) | endoplasmic reticulum membrane | 2.3.1.158 | LRO1 | 22345606
PE (1-18:0, 2-16:1) diacylglycerol (1-18:1, 2-16:1) acyltransferase, ER membrane | diglyceride (1-18:1, 2-16:1) + phosphatidylethanolamine (1-18:0, 2-16:1) <=> triglyceride (1-18:1, 2-16:1, 3-16:1) + 1-acylglycerophosphoethanolamine (18:0) | endoplasmic reticulum membrane | 2.3.1.158 | LRO1 | 22345606
PE (1-18:1, 2-16:1) diacylglycerol (1-18:1, 2-16:1) acyltransferase, ER membrane | diglyceride (1-18:1, 2-16:1) + phosphatidylethanolamine (1-18:1, 2-16:1) <=> triglyceride (1-18:1, 2-16:1, 3-16:1) + 1-acylglycerophosphoethanolamine (18:1) | endoplasmic reticulum membrane | 2.3.1.158 | LRO1 | 22345606
PC (1-16:0, 2-16:1) diacylglycerol (1-18:1, 2-16:1) acyltransferase, ER membrane | diglyceride (1-18:1, 2-16:1) + phosphatidylcholine (1-16:0, 2-16:1) <=> triglyceride (1-18:1, 2-16:1, 3-16:1) + 1-acylglycerophosphocholine (16:0) | endoplasmic reticulum membrane | 2.3.1.158 | LRO1 | 22345606
PC (1-16:1, 2-16:1) diacylglycerol (1-18:1, 2-16:1) acyltransferase, ER membrane | diglyceride (1-18:1, 2-16:1) + phosphatidylcholine (1-16:1, 2-16:1) <=> triglyceride (1-18:1, 2-16:1, 3-16:1) + 1-acylglycerophosphocholine (16:1) | endoplasmic reticulum membrane | 2.3.1.158 | LRO1 | 22345606
PC (1-18:1, 2-16:1) diacylglycerol (1-18:1, 2-16:1) acyltransferase, ER membrane | diglyceride (1-18:1, 2-16:1) + phosphatidylcholine (1-18:1, 2-16:1) <=> triglyceride (1-18:1, 2-16:1, 3-16:1) + 1-acylglycerophosphocholine (18:1) | endoplasmic reticulum membrane | 2.3.1.158 | LRO1 | 22345606
PC (1-18:1, 2-18:1) diacylglycerol (1-18:1, 2-16:1) acyltransferase, ER membrane | diglyceride (1-18:1, 2-16:1) + phosphatidylcholine (1-18:1, 2-18:1) <=> triglyceride (1-18:1, 2-16:1, 3-18:1) + 1-acylglycerophosphocholine (18:1) | endoplasmic reticulum membrane | 2.3.1.158 | LRO1 | 22345606
PE (1-16:0, 2-18:1) diacylglycerol (1-18:1, 2-16:1) acyltransferase, ER membrane | diglyceride (1-18:1, 2-16:1) + phosphatidylethanolamine (1-16:0, 2-18:1) <=> triglyceride (1-18:1, 2-16:1, 3-18:1) + 1-acylglycerophosphoethanolamine (16:0) | endoplasmic reticulum membrane | 2.3.1.158 | LRO1 | 22345606
PE (1-16:1, 2-18:1) diacylglycerol (1-18:1, 2-16:1) acyltransferase, ER membrane | diglyceride (1-18:1, 2-16:1) + phosphatidylethanolamine (1-16:1, 2-18:1) <=> triglyceride (1-18:1, 2-16:1, 3-18:1) + 1-acylglycerophosphoethanolamine (16:1) | endoplasmic reticulum membrane | 2.3.1.158 | LRO1 | 22345606
PE (1-18:0, 2-18:1) diacylglycerol (1-18:1, 2-16:1) acyltransferase, ER membrane | diglyceride (1-18:1, 2-16:1) + phosphatidylethanolamine (1-18:0, 2-18:1) <=> triglyceride (1-18:1, 2-16:1, 3-18:1) + 1-acylglycerophosphoethanolamine (18:0) | endoplasmic reticulum membrane | 2.3.1.158 | LRO1 | 22345606
PE (1-18:1, 2-18:1) diacylglycerol (1-18:1, 2-16:1) acyltransferase, ER membrane | diglyceride (1-18:1, 2-16:1) + phosphatidylethanolamine (1-18:1, 2-18:1) <=> triglyceride (1-18:1, 2-16:1, 3-18:1) + 1-acylglycerophosphoethanolamine (18:1) | endoplasmic reticulum membrane | 2.3.1.158 | LRO1 | 22345606
PC (1-16:0, 2-18:1) diacylglycerol (1-18:1, 2-16:1) acyltransferase, ER membrane | diglyceride (1-18:1, 2-16:1) + phosphatidylcholine (1-16:0, 2-18:1) <=> triglyceride (1-18:1, 2-16:1, 3-18:1) + 1-acylglycerophosphocholine (16:0) | endoplasmic reticulum membrane | 2.3.1.158 | LRO1 | 22345606
PC (1-16:1, 2-18:1) diacylglycerol (1-18:1, 2-16:1) acyltransferase, ER membrane | diglyceride (1-18:1, 2-16:1) + phosphatidylcholine (1-16:1, 2-18:1) <=> triglyceride (1-18:1, 2-16:1, 3-18:1) + 1-acylglycerophosphocholine (16:1) | endoplasmic reticulum membrane | 2.3.1.158 | LRO1 | 22345606
PC (1-18:0, 2-18:1) diacylglycerol (1-18:1, 2-16:1) acyltransferase, ER membrane | diglyceride (1-18:1, 2-16:1) + phosphatidylcholine (1-18:0, 2-18:1) <=> triglyceride (1-18:1, 2-16:1, 3-18:1) + 1-acylglycerophosphocholine (18:0) | endoplasmic reticulum membrane | 2.3.1.158 | LRO1 | 22345606
PC (1-18:0, 2-16:1) diacylglycerol (1-16:0, 2-18:1) acyltransferase, ER membrane | diglyceride (1-16:0, 2-18:1) + phosphatidylcholine (1-18:0, 2-16:1) <=> triglyceride (1-16:0, 2-18:1, 3-16:1) + 1-acylglycerophosphocholine (18:0) | endoplasmic reticulum membrane | 2.3.1.158 | LRO1 | 22345606
PE (1-16:0, 2-16:1) diacylglycerol (1-16:0, 2-18:1) acyltransferase, ER membrane | diglyceride (1-16:0, 2-18:1) + phosphatidylethanolamine (1-16:0, 2-16:1) <=> triglyceride (1-16:0, 2-18:1, 3-16:1) + 1-acylglycerophosphoethanolamine (16:0) | endoplasmic reticulum membrane | 2.3.1.158 | LRO1 | 22345606
PE (1-16:1, 2-16:1) diacylglycerol (1-16:0, 2-18:1) acyltransferase, ER membrane | diglyceride (1-16:0, 2-18:1) + phosphatidylethanolamine (1-16:1, 2-16:1) <=> triglyceride (1-16:0, 2-18:1, 3-16:1) + 1-acylglycerophosphoethanolamine (16:1) | endoplasmic reticulum membrane | 2.3.1.158 | LRO1 | 22345606
PE (1-18:0, 2-16:1) diacylglycerol (1-16:0, 2-18:1) acyltransferase, ER membrane | diglyceride (1-16:0, 2-18:1) + phosphatidylethanolamine (1-18:0, 2-16:1) <=> triglyceride (1-16:0, 2-18:1, 3-16:1) + 1-acylglycerophosphoethanolamine (18:0) | endoplasmic reticulum membrane | 2.3.1.158 | LRO1 | 22345606
PE (1-18:1, 2-16:1) diacylglycerol (1-16:0, 2-18:1) acyltransferase, ER membrane | diglyceride (1-16:0, 2-18:1) + phosphatidylethanolamine (1-18:1, 2-16:1) <=> triglyceride (1-16:0, 2-18:1, 3-16:1) + 1-acylglycerophosphoethanolamine (18:1) | endoplasmic reticulum membrane | 2.3.1.158 | LRO1 | 22345606
PC (1-16:0, 2-16:1) diacylglycerol (1-16:0, 2-18:1) acyltransferase, ER membrane | diglyceride (1-16:0, 2-18:1) + phosphatidylcholine (1-16:0, 2-16:1) <=> triglyceride (1-16:0, 2-18:1, 3-16:1) + 1-acylglycerophosphocholine (16:0) | endoplasmic reticulum membrane | 2.3.1.158 | LRO1 | 22345606
PC (1-16:1, 2-16:1) diacylglycerol (1-16:0, 2-18:1) acyltransferase, ER membrane | diglyceride (1-16:0, 2-18:1) + phosphatidylcholine (1-16:1, 2-16:1) <=> triglyceride (1-16:0, 2-18:1, 3-16:1) + 1-acylglycerophosphocholine (16:1) | endoplasmic reticulum membrane | 2.3.1.158 | LRO1 | 22345606
PC (1-18:1, 2-16:1) diacylglycerol (1-16:0, 2-18:1) acyltransferase, ER membrane | diglyceride (1-16:0, 2-18:1) + phosphatidylcholine (1-18:1, 2-16:1) <=> triglyceride (1-16:0, 2-18:1, 3-16:1) + 1-acylglycerophosphocholine (18:1) | endoplasmic reticulum membrane | 2.3.1.158 | LRO1 | 22345606
PC (1-18:1, 2-18:1) diacylglycerol (1-16:0, 2-18:1) acyltransferase, ER membrane | diglyceride (1-16:0, 2-18:1) + phosphatidylcholine (1-18:1, 2-18:1) <=> triglyceride (1-16:0, 2-18:1, 3-18:1) + 1-acylglycerophosphocholine (18:1) | endoplasmic reticulum membrane | 2.3.1.158 | LRO1 | 22345606
PE (1-16:0, 2-18:1) diacylglycerol (1-16:0, 2-18:1) acyltransferase, ER membrane | diglyceride (1-16:0, 2-18:1) + phosphatidylethanolamine (1-16:0, 2-18:1) <=> triglyceride (1-16:0, 2-18:1, 3-18:1) + 1-acylglycerophosphoethanolamine (16:0) | endoplasmic reticulum membrane | 2.3.1.158 | LRO1 | 22345606
PE (1-16:1, 2-18:1) diacylglycerol (1-16:0, 2-18:1) acyltransferase, ER membrane | diglyceride (1-16:0, 2-18:1) + phosphatidylethanolamine (1-16:1, 2-18:1) <=> triglyceride (1-16:0, 2-18:1, 3-18:1) + 1-acylglycerophosphoethanolamine (16:1) | endoplasmic reticulum membrane | 2.3.1.158 | LRO1 | 22345606
PE (1-18:0, 2-18:1) diacylglycerol (1-16:0, 2-18:1) acyltransferase, ER membrane | diglyceride (1-16:0, 2-18:1) + phosphatidylethanolamine (1-18:0, 2-18:1) <=> triglyceride (1-16:0, 2-18:1, 3-18:1) + 1-acylglycerophosphoethanolamine (18:0) | endoplasmic reticulum membrane | 2.3.1.158 | LRO1 | 22345606
PE (1-18:1, 2-18:1) diacylglycerol (1-16:0, 2-18:1) acyltransferase, ER membrane | diglyceride (1-16:0, 2-18:1) + phosphatidylethanolamine (1-18:1, 2-18:1) <=> triglyceride (1-16:0, 2-18:1, 3-18:1) + 1-acylglycerophosphoethanolamine (18:1) | endoplasmic reticulum membrane | 2.3.1.158 | LRO1 | 22345606
PC (1-16:0, 2-18:1) diacylglycerol (1-16:0, 2-18:1) acyltransferase, ER membrane | diglyceride (1-16:0, 2-18:1) + phosphatidylcholine (1-16:0, 2-18:1) <=> triglyceride (1-16:0, 2-18:1, 3-18:1) + 1-acylglycerophosphocholine (16:0) | endoplasmic reticulum membrane | 2.3.1.158 | LRO1 | 22345606
PC (1-16:1, 2-18:1) diacylglycerol (1-16:0, 2-18:1) acyltransferase, ER membrane | diglyceride (1-16:0, 2-18:1) + phosphatidylcholine (1-16:1, 2-18:1) <=> triglyceride (1-16:0, 2-18:1, 3-18:1) + 1-acylglycerophosphocholine (16:1) | endoplasmic reticulum membrane | 2.3.1.158 | LRO1 | 22345606
PC (1-18:0, 2-18:1) diacylglycerol (1-16:0, 2-18:1) acyltransferase, ER membrane | diglyceride (1-16:0, 2-18:1) + phosphatidylcholine (1-18:0, 2-18:1) <=> triglyceride (1-16:0, 2-18:1, 3-18:1) + 1-acylglycerophosphocholine (18:0) | endoplasmic reticulum membrane | 2.3.1.158 | LRO1 | 22345606
PC (1-18:0, 2-16:1) diacylglycerol (1-16:1, 2-18:1) acyltransferase, ER membrane | diglyceride (1-16:1, 2-18:1) + phosphatidylcholine (1-18:0, 2-16:1) <=> triglyceride (1-16:1, 2-18:1, 3-16:1) + 1-acylglycerophosphocholine (18:0) | endoplasmic reticulum membrane | 2.3.1.158 | LRO1 | 22345606
PE (1-16:0, 2-16:1) diacylglycerol (1-16:1, 2-18:1) acyltransferase, ER membrane | diglyceride (1-16:1, 2-18:1) + phosphatidylethanolamine (1-16:0, 2-16:1) <=> triglyceride (1-16:1, 2-18:1, 3-16:1) + 1-acylglycerophosphoethanolamine (16:0) | endoplasmic reticulum membrane | 2.3.1.158 | LRO1 | 22345606
PE (1-16:1, 2-16:1) diacylglycerol (1-16:1, 2-18:1) acyltransferase, ER membrane | diglyceride (1-16:1, 2-18:1) + phosphatidylethanolamine (1-16:1, 2-16:1) <=> triglyceride (1-16:1, 2-18:1, 3-16:1) + 1-acylglycerophosphoethanolamine (16:1) | endoplasmic reticulum membrane | 2.3.1.158 | LRO1 | 22345606
PE (1-18:0, 2-16:1) diacylglycerol (1-16:1, 2-18:1) acyltransferase, ER membrane | diglyceride (1-16:1, 2-18:1) + phosphatidylethanolamine (1-18:0, 2-16:1) <=> triglyceride (1-16:1, 2-18:1, 3-16:1) + 1-acylglycerophosphoethanolamine (18:0) | endoplasmic reticulum membrane | 2.3.1.158 | LRO1 | 22345606
PE (1-18:1, 2-16:1) diacylglycerol (1-16:1, 2-18:1) acyltransferase, ER membrane | diglyceride (1-16:1, 2-18:1) + phosphatidylethanolamine (1-18:1, 2-16:1) <=> triglyceride (1-16:1, 2-18:1, 3-16:1) + 1-acylglycerophosphoethanolamine (18:1) | endoplasmic reticulum membrane | 2.3.1.158 | LRO1 | 22345606
PC (1-16:0, 2-16:1) diacylglycerol (1-16:1, 2-18:1) acyltransferase, ER membrane | diglyceride (1-16:1, 2-18:1) + phosphatidylcholine (1-16:0, 2-16:1) <=> triglyceride (1-16:1, 2-18:1, 3-16:1) + 1-acylglycerophosphocholine (16:0) | endoplasmic reticulum membrane | 2.3.1.158 | LRO1 | 22345606
PC (1-16:1, 2-16:1) diacylglycerol (1-16:1, 2-18:1) acyltransferase, ER membrane | diglyceride (1-16:1, 2-18:1) + phosphatidylcholine (1-16:1, 2-16:1) <=> triglyceride (1-16:1, 2-18:1, 3-16:1) + 1-acylglycerophosphocholine (16:1) | endoplasmic reticulum membrane | 2.3.1.158 | LRO1 | 22345606
PC (1-18:1, 2-16:1) diacylglycerol (1-16:1, 2-18:1) acyltransferase, ER membrane | diglyceride (1-16:1, 2-18:1) + phosphatidylcholine (1-18:1, 2-16:1) <=> triglyceride (1-16:1, 2-18:1, 3-16:1) + 1-acylglycerophosphocholine (18:1) | endoplasmic reticulum membrane | 2.3.1.158 | LRO1 | 22345606
PC (1-18:1, 2-18:1) diacylglycerol (1-16:1, 2-18:1) acyltransferase, ER membrane | diglyceride (1-16:1, 2-18:1) + phosphatidylcholine (1-18:1, 2-18:1) <=> triglyceride (1-16:1, 2-18:1, 3-18:1) + 1-acylglycerophosphocholine (18:1) | endoplasmic reticulum membrane | 2.3.1.158 | LRO1 | 22345606